One subsystem of Lactobacillus similis DSM 23365 = JCM 2765 (Tjmoutinho/Lactobacillus), a genome-scale metabolic model of Secundilactobacillus similis DSM 23365 = JCM 2765: 11 reactions and 14 genes.
The model file names no subsystems; reactions are grouped by the subsystem or pathway that their identifiers have in BiGG, VMH, KEGG or MetaCyc, so a group may be only a fragment of its pathway.

- Phosphate + N-Ribosylnicotinamide ⇌ H+ + Nicotinamide + Ribose 1-phosphate in the cytosol. N-Ribosylnicotinamide:orthophosphate ribosyltransferase (EC 2.4.2.1), encoded by 1423804_._3_._peg_._144.
- H2O + Nicotinamide → NH3 + Niacin in the cytosol. Nicotinamide amidohydrolase (EC 3.5.1.19, 3.5.1.4), encoded by 1423804_._3_._peg_._1995.
- Phosphate + Nicotinate D-ribonucleoside ⇌ H+ + Niacin + Ribose 1-phosphate in the cytosol. Nicotinate D-ribonucleoside:orthophosphate ribosyltransferase (EC 2.4.2.1), encoded by 1423804_._3_._peg_._144.
- PPi + Nicotinate ribonucleotide ⇌ PRPP + Niacin in the cytosol. Nicotinate D-ribonucleotide:diphosphate phosphoribosyltransferase (EC 2.4.2.11), encoded by 1423804_._3_._peg_._2512 or 1423804_._3_._peg_._2513 or 1423804_._3_._peg_._2514 or 1423804_._3_._peg_._2819 or 1423804_._3_._peg_._2820.
- H+ + PRPP + Quinolinate → CO2 + PPi + Nicotinate ribonucleotide in the cytosol. Nicotinate-nucleotide:pyrophosphate phosphoribosyltransferase (carboxylating) (EC 2.4.2.19), encoded by 1423804_._3_._peg_._2606.
- ATP + Nicotinate ribonucleotide ⇌ PPi + Deamido-NAD in the cytosol. ATP:nicotinamide-nucleotide adenylyltransferase (EC 2.7.7.1, 2.7.7.18), encoded by 1423804_._3_._peg_._3592 or 1423804_._3_._peg_._3592.
- ATP + NH3 + Deamido-NAD → NAD + PPi + AMP + 2 H+ in the cytosol. deamido-NAD+:ammonia ligase (AMP-forming) (EC 6.3.1.5, 6.3.5.1), encoded by 1423804_._3_._peg_._2821 or 1423804_._3_._peg_._2822.
- ATP + N-Ribosylnicotinamide ⇌ ADP + H+ + Nicotinamide ribonucleotide in the cytosol. ATP:N-ribosylnicotinamide 5'-phosphotransferase (EC 2.7.1.22), encoded by 1423804_._3_._peg_._805.
- ATP + Nicotinamide ribonucleotide ⇌ NAD + PPi in the cytosol. ATP:nicotinamide-nucleotide adenylyltransferase (EC 2.7.7.1, 2.7.7.18), encoded by 1423804_._3_._peg_._3592.
- ATP + NAD ⇌ NADP + ADP + H+ in the cytosol. ATP:NAD+ 2'-phosphotransferase (EC 2.7.1.23), encoded by 1423804_._3_._peg_._3900.
- H2O + 2,6-Dihydroxypseudooxynicotine ⇌ H+ + 2,6-Dihydroxypyridine + 4-Methylaminobutyrate in the cytosol. 2,6-dihydroxypseudooxynicotinehydrolase (EC 3.7.1.-, 3.7.1.19), encoded by 1423804_._3_._peg_._1279.

Subsystem: Nicotinate and nicotinamide metabolism